Xylene degradation in Edwardsiella tarda DT
Subsystem of AGORA2 Edwardsiella tarda DT, a genome-scale metabolic model of Edwardsiella tarda DT, version 2.01. It holds 3 reactions and 2 genes.

reaction | equation | compartment | EC | gene rule | PMID
2-Methylbenzaldehyde: NADP+ Oxidoreductase | 2-Methylbenzaldehyde + H2O + NADP+ ⇌ 2-Methylbenzoic acid + 2 H+ + NADPH | cytosol | - | WP_005282149.1 | -
2-Hydroxy-6-oxo-7-methylocta-2,4-dienoate acylhydrolase | 2-Hydroxy-6-oxo-7-methylocta-2,4-dienoate + H2O ⇌ H+ + Isobutyrate, 2-Methylpropanoate + 2-Oxopent-4-enoate | cytosol | - | ETDT_RS04820 | -
2-hydroxymuconic semi-aldehyde (m-xylene) | Acetate + H+ + 2-Oxopent-4-enoate ⇌ 2-Hydroxy-6-oxo-hept-2,4-dienoate + H2O | cytosol | - | ETDT_RS04820 | -